Drug metabolism - cytochrome P450 in Helicobacter pylori
Subsystem of 210.8698 (emmamglass/PATHGENN), a genome-scale metabolic model of Helicobacter pylori. It holds 3 reactions and 1 gene.
The model file names no subsystems; reactions are grouped by the subsystem or pathway that their identifiers have in BiGG, VMH, KEGG or MetaCyc, so a group may be only a fragment of its pathway.
The model names genes by KEGG entries, such as hya:HY04AAS1_1631. These are probably homologs, not this organism's own genes.

1. 2-phenyl-1,3-propanediol monocarbamate:NAD+ oxidoreductase, EC 1.1.1.1
   2-Phenyl-1,3-propanediol monocarbamate + NAD <=> 3-Carbamoyl-2-phenylpropionaldehyde + NADH + H+  (cytosol)
   Genes: hya:HY04AAS1_1631

2. 4-hydroxy-5-phenyltetrahydro-1,3-oxazin-2-one:NAD+ oxidoreductase, EC 1.1.1.1
   4-Hydroxy-5-phenyltetrahydro-1,3-oxazin-2-one + NAD => 5-Phenyl-1,3-oxazinane-2,4-dione + NADH + H+  (cytosol)
   Genes: hya:HY04AAS1_1631

3. alcophosphamide:NAD+ oxidoreductase, EC 1.1.1.1
   Aldophosphamide + NADH + H+ <=> Alcophosphamide + NAD  (cytosol)
   Genes: hya:HY04AAS1_1631